Cardiolipin Biosynthesis CL(20:5(5Z,8Z,11Z,14Z,17Z)/16:0/20:3(11Z,14Z,17Z)/14:0) (SMP0682209)

Organism: Rattus norvegicus
Category: Metabolite Pathway / Metabolic
Propagated by homology from SMP0233744

Description
Cardiolipin (CL) is an important component of the inner mitochondrial membrane where it constitutes about 20% of the total lipid composition. It is essential for the optimal function of numerous enzymes that are involved in mitochondrial energy metabolism (Wikipedia). Cardiolipin biosynthesis occurs mainly in the mitochondria, but there also exists an alternative synthesis route for CDP-diacylglycerol that takes place in the endoplasmic reticulum. This second route may supplement this pathway. All membrane-localized enzymes are coloured dark green in the image. First, dihydroxyacetone phosphate (or glycerone phosphate) from glycolysis is used by the cytosolic enzyme glycerol-3-phosphate dehydrogenase [NAD(+)] to synthesize sn-glycerol 3-phosphate. Second, the mitochondrial outer membrane enzyme glycerol-3-phosphate acyltransferase esterifies an acyl-group to the sn-1 position of sn-glycerol 3-phosphate to form 1-acyl-sn-glycerol 3-phosphate (lysophosphatidic acid or LPA). Third, the enzyme 1-acyl-sn-glycerol-3-phosphate acyltransferase converts LPA into phosphatidic acid (PA or 1,2-diacyl-sn-glycerol 3-phosphate) by esterifying an acyl-group to the sn-2 position of the glycerol backbone. PA is then transferred to the inner mitochondrial membrane to continue cardiolipin synthesis. Fourth, magnesium-dependent phosphatidate cytidylyltransferase catalyzes the conversion of PA into CDP-diacylglycerol. Fifth, CDP-diacylglycerol--glycerol-3-phosphate 3-phosphatidyltransferase synthesizes phosphatidylglycerophosphate (PGP). Sixth, phosphatidylglycerophosphatase and protein-tyrosine phosphatase dephosphorylates PGP to form phosphatidylglycerol (PG). Last, cardiolipin synthase catalyzes the synthesis of cardiolipin by transferring a phosphatidyl group from a second CDP-diacylglycerol to PG. It requires a divalent metal cation cofactor.

References
PMID 15057822, PMID 22673903, PMID 15489334, PMID 15632090